Fluorobenzoate degradation in Pan paniscus
Subsystem of Path2Models BMID000000142379, a genome-scale metabolic model of Pan paniscus. It holds 1 reaction and 1 gene.
The model assigns no subsystems; reactions are grouped by the KEGG pathway of their KEGG reaction, so a group may be only a fragment of its pathway. Arrows are two-way because the pipeline did not curate directions.

1. 4-fluoromuconolactone lactonohydrolase (MNXR60665_i), EC 3.1.1.45
   H2O + 4-Fluoromuconolactone ⇌ 2 H(+) + maleylacetate + fluoride  (intracellular)
   Genes: CMBL